One subsystem of AGORA2 Escherichia coli KTE182, a genome-scale metabolic model of Escherichia coli KTE182, version 2.01: 8 reactions and 8 genes.

1. CMP-N-acetylneuraminate:alpha-N-acetylneuraminyl-2,3-beta-D-galactoside alpha-2,8-N-acetylneuraminyltransferase
   CMP-N-acetyl-beta-neuraminate(2-) + alpha-N-acetylneuraminosyl-(2->3)-beta-D-galactosyl-(1->4)-beta-D-glucosylceramide(1-) <=> CMP + GD3 + H+  (cytosol)
   Genes: A13A_RS17925

2. CMP-N-acetylneuraminate:alpha-N-acetylneuraminyl-2,3-beta-D-galactoside alpha-2,8-N-acetylneuraminyltransferase
   alpha-N-Acetylneuraminyl-2,3-beta-D-galactosyl-R + CMP-N-acetyl-beta-neuraminate(2-) <=> alpha-N-Acetylneuraminyl-2,8-alpha-N-acetylneuraminyl-2,3-beta-D- galactosyl-R + CMP + H+  (cytosol)
   Genes: A13A_RS17925

3. Acylneuraminyl hydrolase
   N-acetylneuraminate + GT1b <=> GQ1 + H2O  (cytosol)
   Genes: WP_000871488.1

4. Acylneuraminyl hydrolase
   N-acetylneuraminate + D-galactosyl-N-acylsphingosine + H+ <=> N-Acetylneuraminyl-Galactosylceramide + H2O  (cytosol)
   Genes: WP_000871488.1

5. beta-L-galactose-1-phosphate phosphohydrolase
   D-galactopyranose 1-phosphate + H2O <=> L-Galactose + phosphate  (cytosol)
   Genes: WP_001538879.1

6. Dolichyl-beta-D-mannosyl-phosphate dolichylphosphohydrolase
   Dolichyl phosphate D-mannose, human liver homolog + 10 H2O <=> dolichyl phosphate(2-) + 10 H+ + 10 D-Mannose  (cytosol)
   Genes: WP_001329855.1

7. D-Galactosyl-N-acetyl-D-galactosaminyl-(N-acetylneuraminyl)-D- galactosyl-D-glucosylceramide galactohydrolase
   ganglioside GM1 + H2O <=> N-Acetyl-D-galactosaminyl-1,4-beta-N-acetylneuraminyl-2,3-alpha-D- galactosyl-1,4-beta-D-glucosylceramide + D-Galactose  (cytosol)
   Genes: WP_001538356.1 or A13A_RS18230

8. UDP-alpha-D-galactose:D-galactosyl-(1->4)-beta-D-glucosyl-R 3-beta-galactosyltransferase
   D-Galactosyl-1,4-beta-D-glucosyl-R + UDP-D-galactose(2-) <=> D-Galactosyl-1,3-beta-D-galactosyl-1,4-beta-D-glucosyl-R + H+ + UDP  (cytosol)
   Genes: WP_000139678.1 or A13A_RS20235

Subsystem: N-glycan degradation